A KEGG organism pathway
Organism: Sinorhizobium meliloti 2011 (Prokaryotes > Bacteria > Alphaproteobacteria > Sinorhizobium)
The steps and any description are KEGG's general ones. This genome's genes are matched to them by orthology.

## Reactions
  3-Hydroxy-3-(4-methylpent-3-en-1-yl)glutaryl-CoA => 7-Methyl-3-oxo-6-octenoyl-CoA. 3-Hydroxy-3-(4-methylpent-3-en-1-yl)glutaryl-CoA <=> 7-Methyl-3-oxo-6-octenoyl-CoA + Acetate (R08090, EC 4.1.3.4). Catalysed by hydroxymethylglutaryl-CoA lyase: hmgL (SM2011_b21125).
  (2E)-5-Methylhexa-2,4-dienoyl-CoA => 3-Hydroxy-5-methylhex-4-enoyl-CoA. (2E)-5-Methylhexa-2,4-dienoyl-CoA + H2O <=> 3-Hydroxy-5-methylhex-4-enoyl-CoA (R08093, EC 4.2.1.17). Catalysed by enoyl-CoA hydratase: SM2011_c01153; 3-hydroxyacyl-CoA dehydrogenase / enoyl-CoA hydratase / 3-hydroxybutyryl-CoA epimerase: fadB (SM2011_c02227).
  3-Hydroxy-5-methylhex-4-enoyl-CoA => 5-Methyl-3-oxo-4-hexenoyl-CoA. 3-Hydroxy-5-methylhex-4-enoyl-CoA + NAD+ <=> 5-Methyl-3-oxo-4-hexenoyl-CoA + NADH + H+ (R08094, EC 1.1.1.35). Catalysed by 3-hydroxyacyl-CoA dehydrogenase / enoyl-CoA hydratase / 3-hydroxybutyryl-CoA epimerase: fadB.
  cis-2-Methyl-5-isopropylhexa-2,5-dienoyl-CoA => 3-Hydroxy-2,6-dimethyl-5-methylene-heptanoyl-CoA. cis-2-Methyl-5-isopropylhexa-2,5-dienoyl-CoA + H2O <=> 3-Hydroxy-2,6-dimethyl-5-methylene-heptanoyl-CoA (R06411, EC 4.2.1.17). Catalysed by enoyl-CoA hydratase: SM2011_c01153; 3-hydroxyacyl-CoA dehydrogenase / enoyl-CoA hydratase / 3-hydroxybutyryl-CoA epimerase: fadB.
  trans-2-Methyl-5-isopropylhexa-2,5-dienoyl-CoA => 3-Hydroxy-2,6-dimethyl-5-methylene-heptanoyl-CoA. trans-2-Methyl-5-isopropylhexa-2,5-dienoyl-CoA + H2O <=> 3-Hydroxy-2,6-dimethyl-5-methylene-heptanoyl-CoA (R06412, EC 4.2.1.17). Catalysed by enoyl-CoA hydratase: SM2011_c01153; 3-hydroxyacyl-CoA dehydrogenase / enoyl-CoA hydratase / 3-hydroxybutyryl-CoA epimerase: fadB.

The pathway described above: Pinene, camphor and geraniol degradation - Sinorhizobium meliloti 2011
KEGG pathway smel00907
Class: Metabolism > Metabolism of terpenoids and polyketides
